One subsystem of AGORA2 Bacillus cereus Rock4 18, a genome-scale metabolic model of Bacillus cereus Rock4 18, version 2.01: 21 reactions and 21 genes.

- 2 ATP + L-glutamine + Water + Bicarbonate -> 2 ADP + Carbamoyl phosphate + L-glutamate + 2 proton + hydrogenphosphate in the cytosol. Carbamoyl-Phosphate Synthase (Glutamine-Hydrolysing) (EC 6.3.5.5), encoded by 526988.3.4274_1.peg or 526988.3.4275_4.peg. Rhea 18636; KEGG R00575; MetaNetX MNXR96485.
- L-aspartate + Carbamoyl phosphate -> N-Carbamoyl-L-aspartate + proton + hydrogenphosphate in the cytosol. aspartate carbamoyltransferase (EC 2.1.3.2), encoded by 526988.3.4277_5.peg. Rhea 20016; KEGG R01397; MetaNetX MNXR96080.
- (S)-dihydroorotate + Water <-> N-Carbamoyl-L-aspartate + proton in the cytosol. Dihydroorotase (EC 3.5.2.3), encoded by 526988.3.4276_6.peg. Rhea 24299; KEGG R01993; MetaNetX MNXR97428.
- ATP + L-glutamine + Water + UTP -> ADP + CTP + L-glutamate + 2 proton + hydrogenphosphate in the cytosol. CTP Synthase (Glutamine) (EC 6.3.4.2), encoded by 526988.3.5689_19.peg. Rhea 26429; KEGG R00573; MetaNetX MNXR96945.
- Orotate + 5-Phospho-alpha-D-ribose 1-diphosphate -> Orotidine 5-phosphate + Diphosphate in the cytosol. Orotidine-5-phosphate pyrophosphate phosphoribosyltransferase (EC 2.4.2.10), encoded by 526988.3.4270_13.peg. MetaNetX MNXR69599.
- proton + Orotidine 5-phosphate -> Carbon dioxide + UMP in the cytosol. Orotidine-5-Phosphate Decarboxylase (EC 4.1.1.23), encoded by 526988.3.4271_14.peg. Rhea 11599; KEGG R00965; MetaNetX MNXR102190.
- ATP + Uridine -> ADP + proton + UMP in the cytosol. Uridine Kinase (ATP:Uridine) (EC 2.7.1.213, 2.7.1.48), encoded by BCERE0024_RS20325 or (WP_000537080.1 or BCERE0024_RS13960 or BCERE0024_RS13720 or WP_000107738.1 or WP_000621022.1). KEGG R00964; MetaNetX MNXR105162.
- Cytidine + dCTP -> CMP + dCDP + proton in the cytosol. cytidine kinase (dCTP:Cytidine) (EC 2.7.1.48), encoded by BCERE0024_RS20325. MetaNetX MNXR73903.
- Cytidine + dUTP -> CMP + dUDP + proton in the cytosol. cytidine kinase (dUTP:Cytidine) (EC 2.7.1.48), encoded by BCERE0024_RS20325. MetaNetX MNXR73904.
- Cytidine + dATP -> CMP + dADP + proton in the cytosol. cytidine kinase (dATP:Cytidine) (EC 2.7.1.48), encoded by BCERE0024_RS20325. MetaNetX MNXR59265.
- Cytidine + dGTP -> CMP + dGDP + proton in the cytosol. cytidine kinase (dGTP:Cytidine) (EC 2.7.1.48), encoded by BCERE0024_RS20325. MetaNetX MNXR73843.
- Cytidine + dTTP -> CMP + dTDP + proton in the cytosol. cytidine kinase (dTTP:Cytidine) (EC 2.7.1.48), encoded by BCERE0024_RS20325. MetaNetX MNXR73844.
- GTP + Uridine -> GDP + proton + UMP in the cytosol. uridine kinase (GTP:Uridine) (EC 2.7.1.48), encoded by BCERE0024_RS20325 or (WP_000107738.1 or WP_000621022.1 or BCERE0024_RS13720 or BCERE0024_RS13960 or WP_000537080.1). KEGG R00968; MetaNetX MNXR105163.
- ITP(3-) + Uridine -> proton + IDP(3-) + UMP in the cytosol. uridine kinase (ITP:Uridine) (EC 2.7.1.48), encoded by BCERE0024_RS20325 or (WP_000537080.1 or BCERE0024_RS13960 or BCERE0024_RS13720 or WP_000107738.1 or WP_000621022.1). KEGG R00970; MetaNetX MNXR105164.
- Uridine + UTP -> proton + UDP + UMP in the cytosol. uridine kinase (UTP:Uridine) (EC 2.7.1.48), encoded by BCERE0024_RS20325. MetaNetX MNXR73712.
- dCTP + Uridine -> dCDP + proton + UMP in the cytosol. uridine kinase (dCTP:Uridine) (EC 2.7.1.48), encoded by BCERE0024_RS20325. MetaNetX MNXR73895.
- dUTP + Uridine -> dUDP + proton + UMP in the cytosol. uridine kinase (dUTP:Uridine) (EC 2.7.1.48), encoded by BCERE0024_RS20325. MetaNetX MNXR73896.
- dATP + Uridine -> dADP + proton + UMP in the cytosol. uridine kinase (dATP:Uridine) (EC 2.7.1.48), encoded by BCERE0024_RS20325. MetaNetX MNXR59266.
- dGTP + Uridine -> dGDP + proton + UMP in the cytosol. uridine kinase (dGTP:Uridine) (EC 2.7.1.48), encoded by BCERE0024_RS20325. MetaNetX MNXR73814.
- dTTP + Uridine -> dTDP + proton + UMP in the cytosol. uridine kinase (dTTP:Uridine) (EC 2.7.1.48), encoded by BCERE0024_RS20325. MetaNetX MNXR73845.
- alpha-D-Ribose 5-phosphate + uracil <-> Water + Pseudouridine 5-phosphate in the cytosol. yUMP synthetase (EC 4.2.1.70), encoded by ((BCERE0024_RS01870 or BCERE0024_RS21020 or BCERE0024_RS00670) and BCERE0024_RS17525) or (BCERE0024_RS17940 and unknown gene and (WP_000440550.1 or BCERE0024_RS06650) and unknown gene and BCERE0024_RS21920 and unknown gene). MetaNetX MNXR70083.

Genes: 526988.3.4277_5.peg, 526988.3.4274_1.peg, 526988.3.4275_4.peg, 526988.3.5689_19.peg, 526988.3.4276_6.peg, 526988.3.4271_14.peg, 526988.3.4270_13.peg, BCERE0024_RS20325, WP_000537080.1, BCERE0024_RS13960, BCERE0024_RS13720, WP_000107738.1, WP_000621022.1, BCERE0024_RS01870, BCERE0024_RS21020, BCERE0024_RS00670, BCERE0024_RS17525, BCERE0024_RS17940, WP_000440550.1, BCERE0024_RS06650, BCERE0024_RS21920

Subsystem: Pyrimidine synthesis